modelSCE_Inulinase (edkerk/pcSecYeastSpecies): Transport (part 30 of 40)
Organism: Saccharomyces cerevisiae S288C
9745 reactions and 290 genes.
The model file names no subsystems; reactions are grouped by the subsystem or pathway that their identifiers have in BiGG, VMH, KEGG or MetaCyc, so a group may be only a fragment of its pathway.

7192. r_2388_2_complex_formation
   YNR019W_folding [endoplasmic reticulum membrane] -> r_2388_2_complex [cytoplasm]

7193. r_2389_2_complex_formation
   YNR019W_folding [endoplasmic reticulum membrane] -> r_2389_2_complex [cytoplasm]

7194. r_2390_2_complex_formation
   YNR019W_folding [endoplasmic reticulum membrane] -> r_2390_2_complex [cytoplasm]

7195. r_2391_2_complex_formation
   YNR019W_folding [endoplasmic reticulum membrane] -> r_2391_2_complex [cytoplasm]

7196. r_2392_2_complex_formation
   YNR019W_folding [endoplasmic reticulum membrane] -> r_2392_2_complex [cytoplasm]

7197. r_2393_2_complex_formation
   YNR019W_folding [endoplasmic reticulum membrane] -> r_2393_2_complex [cytoplasm]

7198. r_2394_2_complex_formation
   YNR019W_folding [endoplasmic reticulum membrane] -> r_2394_2_complex [cytoplasm]

7199. r_2395_2_complex_formation
   YNR019W_folding [endoplasmic reticulum membrane] -> r_2395_2_complex [cytoplasm]

7200. r_2396_2_complex_formation
   YNR019W_folding [endoplasmic reticulum membrane] -> r_2396_2_complex [cytoplasm]

7201. r_2397_2_complex_formation
   YNR019W_folding [endoplasmic reticulum membrane] -> r_2397_2_complex [cytoplasm]

7202. r_2398_2_complex_formation
   YNR019W_folding [endoplasmic reticulum membrane] -> r_2398_2_complex [cytoplasm]

7203. r_2399_2_complex_formation
   YNR019W_folding [endoplasmic reticulum membrane] -> r_2399_2_complex [cytoplasm]

7204. YNR030W Signal peptidase
   H2O [cytoplasm] + YNR030W_translocate_3 [cytoplasm] -> YNR030W [endoplasmic reticulum] + YNR030W_sp [endoplasmic reticulum]

7205. YNR030W_export sp to cytosol
   YNR030W_sp [endoplasmic reticulum] -> YNR030W_sp [cytoplasm]

7206. YNR030W_ERADM_sec_Sbh1p_Sss1p_Ssh1p_Cdc48p_Ubx2p_Ufd1p_Npl4p_complex
   8 Ubiquitin_for_Transfer [cytoplasm] + YNR030W_misf_G5 [endoplasmic reticulum] -> 8 Ubiquitin [cytoplasm] + YNR030W_misf_G6 [cytoplasm]

7207. YNR030W_COPII_common_ERGLA_Sec12p_Sar1p_Sec23p_Sec24p_Erv29p COPII formation
   YNR030W_COP_coated [endoplasmic reticulum] -> YNR030W_COP_coated [cytoplasm]

7208. YNR030W_COPII_common_ERGLA_Ypt1p_Uso1p_bug1p_Bet3p_Bet5p_Trs20p_Trs23p_Trs31p_Trs33p COPII fusion
   H2O [cytoplasm] + GTP [cytoplasm] + YNR030W_COP_coated [cytoplasm] -> H+ [cytoplasm] + phosphate [cytoplasm] + GDP [cytoplasm] + YNR030W [Golgi]

7209. YNR030W mature GLER COPI formation Arf1p Gea1p Gea2p Rer1p Erd2p Cop1p Sec26p Sec27p Sec21p Ret2p Sec28p Ret3p
   2 H2O [cytoplasm] + 2 GTP [cytoplasm] + YNR030W_mature [Golgi] -> 2 H+ [cytoplasm] + 2 phosphate [cytoplasm] + 2 GDP [cytoplasm] + YNR030W_mature_COPI_G1 [cytoplasm]

7210. YNR030W mature GLER COPI uncoating and fission Rer1p Ret2p Cop1p Sec27p Sec21p Bet1p
   YNR030W_mature_COPI_G1 [cytoplasm] -> YNR030W_mature [endoplasmic reticulum]

7211. YNR030W_mature_GLER3_final demand
   YNR030W_mature [endoplasmic reticulum] -> YNR030W_folding [endoplasmic reticulum membrane]

7212. r_4316_fwd_complex_formation
   YNR030W_folding [endoplasmic reticulum membrane] -> r_4316_fwd_complex [cytoplasm]

7213. r_4316_rvs_complex_formation
   YNR030W_folding [endoplasmic reticulum membrane] -> r_4316_rvs_complex [cytoplasm]

7214. r_4684_fwd_complex_formation
   YNR030W_folding [endoplasmic reticulum membrane] -> r_4684_fwd_complex [cytoplasm]

7215. r_4684_rvs_complex_formation
   YNR030W_folding [endoplasmic reticulum membrane] -> r_4684_rvs_complex [cytoplasm]

7216. Importing YNR041C into m
   YNR041C_peptide [cytoplasm] -> YNR041C_peptide [mitochondrion]

7217. export YNR041C subunit from m
   YNR041C_subunit [mitochondrion] -> YNR041C_subunit [cytoplasm]

7218. YNR056C_Post_translation_PSTA_sec_BIP_NEFS_complex
   14 H2O [cytoplasm] + 14 ATP [cytoplasm] + YNR056C_translocate_3 [cytoplasm] -> 14 H+ [cytoplasm] + 14 phosphate [cytoplasm] + 14 ADP [cytoplasm] + YNR056C [endoplasmic reticulum]

7219. YNR056C_Survaliancecplx formation of misfoled protein_Yos9p_Hrd1p_Hrd3p
   8 Ubiquitin_for_Transfer [cytoplasm] + YNR056C_misf_G5 [endoplasmic reticulum] -> 8 Ubiquitin [cytoplasm] + YNR056C_misf_G6 [cytoplasm]

7220. YNR056C_COPII_common_ERGLA_Sec12p_Sar1p_Sec23p_Sec24p_Erv29p COPII formation
   YNR056C_COP_coated [endoplasmic reticulum] -> YNR056C_COP_coated [cytoplasm]

7221. YNR056C_COPII_common_ERGLA_Ypt1p_Uso1p_bug1p_Bet3p_Bet5p_Trs20p_Trs23p_Trs31p_Trs33p COPII fusion
   H2O [cytoplasm] + GTP [cytoplasm] + YNR056C_COP_coated [cytoplasm] -> H+ [cytoplasm] + phosphate [cytoplasm] + GDP [cytoplasm] + YNR056C [Golgi]

7222. YNR056C mature LDSV Arf1p Sec3p Sec5p Sec6p Sec8p Sec10p Sec15p Exo70p Exo84p Sec4p Chc1p Clc1p
   H2O [cytoplasm] + GTP [cytoplasm] + YNR056C_mature [Golgi] -> H+ [cytoplasm] + phosphate [cytoplasm] + GDP [cytoplasm] + YNR056C_folding [cell envelope]

7223. r_1104_fwd_complex_formation
   YNR056C_folding [cell envelope] -> r_1104_fwd_complex [cytoplasm]

7224. r_1104_rvs_complex_formation
   YNR056C_folding [cell envelope] -> r_1104_rvs_complex [cytoplasm]

7225. YNR060W Signal peptidase
   H2O [cytoplasm] + YNR060W_translocate_3 [cytoplasm] -> YNR060W [endoplasmic reticulum] + YNR060W_sp [endoplasmic reticulum]

7226. YNR060W_export sp to cytosol
   YNR060W_sp [endoplasmic reticulum] -> YNR060W_sp [cytoplasm]

7227. YNR060W_M9_Survaliancecplx formation of misfoled protein_Yos9p_Hrd1p_Hrd3p
   8 Ubiquitin_for_Transfer [cytoplasm] + YNR060W_M9_misf_G5 [endoplasmic reticulum] -> 8 Ubiquitin [cytoplasm] + YNR060W_M9_misf_G6 [cytoplasm]

7228. YNR060W M9 ERAD sec Dsk2p Rad23p Png1p Uba1p complex
   YNR060W_M9_misf_G6 [cytoplasm] -> 12 N-acetyl-alpha-D-glucosamine 1-phosphate [cytoplasm] + 42 D-mannose [endoplasmic reticulum] + YNR060W_misfolding [cytoplasm]

7229. YNR060W_M8_COPII_common_ERGLA_Sec12p_Sar1p_Sec23p_Sec24p_Erv29p COPII formation
   YNR060W_M8_COP_coated [endoplasmic reticulum] -> YNR060W_M8_COP_coated [cytoplasm]

7230. YNR060W_M8_COPII_common_ERGLA_Ypt1p_Uso1p_bug1p_Bet3p_Bet5p_Trs20p_Trs23p_Trs31p_Trs33p COPII fusion
   H2O [cytoplasm] + GTP [cytoplasm] + YNR060W_M8_COP_coated [cytoplasm] -> H+ [cytoplasm] + phosphate [cytoplasm] + GDP [cytoplasm] + YNR060W_M8 [Golgi]

7231. YNR060W M8 GNG G4 mature LDSV Arf1p Sec3p Sec5p Sec6p Sec8p Sec10p Sec15p Exo70p Exo84p Sec4p Chc1p Clc1p
   H2O [cytoplasm] + GTP [cytoplasm] + YNR060W_M8_GNG_G4_mature [Golgi] -> H+ [cytoplasm] + phosphate [cytoplasm] + GDP [cytoplasm] + YNR060W_folding [cell envelope]

7232. r_4275_4_fwd_complex_formation
   YNR060W_folding [cell envelope] -> r_4275_4_fwd_complex [cytoplasm]

7233. r_4275_4_rvs_complex_formation
   YNR060W_folding [cell envelope] -> r_4275_4_rvs_complex [cytoplasm]

7234. YNR067C Signal peptidase
   H2O [cytoplasm] + YNR067C_translocate_3 [cytoplasm] -> YNR067C [endoplasmic reticulum] + YNR067C_sp [endoplasmic reticulum]

7235. YNR067C_export sp to cytosol
   YNR067C_sp [endoplasmic reticulum] -> YNR067C_sp [cytoplasm]

7236. YNR067C_M9_Survaliancecplx formation of misfoled protein_Yos9p_Hrd1p_Hrd3p
   8 Ubiquitin_for_Transfer [cytoplasm] + YNR067C_M9_misf_G5 [endoplasmic reticulum] -> 8 Ubiquitin [cytoplasm] + YNR067C_M9_misf_G6 [cytoplasm]

7237. YNR067C M9 ERAD sec Dsk2p Rad23p Png1p Uba1p complex
   YNR067C_M9_misf_G6 [cytoplasm] -> 20 N-acetyl-alpha-D-glucosamine 1-phosphate [cytoplasm] + 70 D-mannose [endoplasmic reticulum] + YNR067C_misfolding [cytoplasm]

7238. YNR067C_M8_COPII_common_ERGLA_Sec12p_Sar1p_Sec23p_Sec24p_Erv29p COPII formation
   YNR067C_M8_COP_coated [endoplasmic reticulum] -> YNR067C_M8_COP_coated [cytoplasm]

7239. YNR067C_M8_COPII_common_ERGLA_Ypt1p_Uso1p_bug1p_Bet3p_Bet5p_Trs20p_Trs23p_Trs31p_Trs33p COPII fusion
   H2O [cytoplasm] + GTP [cytoplasm] + YNR067C_M8_COP_coated [cytoplasm] -> H+ [cytoplasm] + phosphate [cytoplasm] + GDP [cytoplasm] + YNR067C_M8 [Golgi]

7240. YNR067C M8 GNG G4 mature HDSVI Arf1p Pep12p Swa2p Chc1p Clc1p Apl4p Apl2p Apm1p Aps1p
   H2O [cytoplasm] + GTP [cytoplasm] + YNR067C_M8_GNG_G4_mature [Golgi] -> H+ [cytoplasm] + phosphate [cytoplasm] + GDP [cytoplasm] + YNR067C_M8_GNG_G4_mature [cell envelope]

7241. YNR067C M8 GNG G4 mature HDSVII Vps1p Chc1p Clc1p
   H2O [cytoplasm] + GTP [cytoplasm] + YNR067C_M8_GNG_G4_mature [cell envelope] -> H+ [cytoplasm] + phosphate [cytoplasm] + GDP [cytoplasm] + YNR067C_folding [extracellular]

7242. r_0370_4_complex_formation
   YNR067C_folding [extracellular] -> r_0370_4_complex [cytoplasm]

7243. YNR072W_Post_translation_PSTA_sec_BIP_NEFS_complex
   14 H2O [cytoplasm] + 14 ATP [cytoplasm] + YNR072W_translocate_3 [cytoplasm] -> 14 H+ [cytoplasm] + 14 phosphate [cytoplasm] + 14 ADP [cytoplasm] + YNR072W [endoplasmic reticulum]

7244. YNR072W_Survaliancecplx formation of misfoled protein_Yos9p_Hrd1p_Hrd3p
   8 Ubiquitin_for_Transfer [cytoplasm] + YNR072W_misf_G5 [endoplasmic reticulum] -> 8 Ubiquitin [cytoplasm] + YNR072W_misf_G6 [cytoplasm]

7245. YNR072W_COPII_common_ERGLA_Sec12p_Sar1p_Sec23p_Sec24p_Erv29p COPII formation
   YNR072W_COP_coated [endoplasmic reticulum] -> YNR072W_COP_coated [cytoplasm]

7246. YNR072W_COPII_common_ERGLA_Ypt1p_Uso1p_bug1p_Bet3p_Bet5p_Trs20p_Trs23p_Trs31p_Trs33p COPII fusion
   H2O [cytoplasm] + GTP [cytoplasm] + YNR072W_COP_coated [cytoplasm] -> H+ [cytoplasm] + phosphate [cytoplasm] + GDP [cytoplasm] + YNR072W [Golgi]

7247. YNR072W mature LDSV Arf1p Sec3p Sec5p Sec6p Sec8p Sec10p Sec15p Exo70p Exo84p Sec4p Chc1p Clc1p
   H2O [cytoplasm] + GTP [cytoplasm] + YNR072W_mature [Golgi] -> H+ [cytoplasm] + phosphate [cytoplasm] + GDP [cytoplasm] + YNR072W_folding [cell envelope]

7248. r_1134_14_complex_formation
   YNR072W_folding [cell envelope] -> r_1134_14_complex [cytoplasm]

7249. r_1139_14_complex_formation
   YNR072W_folding [cell envelope] -> r_1139_14_complex [cytoplasm]

7250. r_1166_18_complex_formation
   YNR072W_folding [cell envelope] -> r_1166_18_complex [cytoplasm]

7251. r_1717_4_fwd_complex_formation
   YNR072W_folding [cell envelope] -> r_1717_4_fwd_complex [cytoplasm]

7252. r_1717_4_rvs_complex_formation
   YNR072W_folding [cell envelope] -> r_1717_4_rvs_complex [cytoplasm]

7253. r_1908_4_fwd_complex_formation
   YNR072W_folding [cell envelope] -> r_1908_4_fwd_complex [cytoplasm]

7254. r_1908_4_rvs_complex_formation
   YNR072W_folding [cell envelope] -> r_1908_4_rvs_complex [cytoplasm]

7255. r_1910_14_fwd_complex_formation
   YNR072W_folding [cell envelope] -> r_1910_14_fwd_complex [cytoplasm]

7256. r_1910_14_rvs_complex_formation
   YNR072W_folding [cell envelope] -> r_1910_14_rvs_complex [cytoplasm]

7257. r_4395_14_fwd_complex_formation
   YNR072W_folding [cell envelope] -> r_4395_14_fwd_complex [cytoplasm]

7258. r_4395_14_rvs_complex_formation
   YNR072W_folding [cell envelope] -> r_4395_14_rvs_complex [cytoplasm]

7259. YOL011W Signal peptidase
   H2O [cytoplasm] + YOL011W_translocate_3 [cytoplasm] -> YOL011W [endoplasmic reticulum] + YOL011W_sp [endoplasmic reticulum]

7260. YOL011W_export sp to cytosol
   YOL011W_sp [endoplasmic reticulum] -> YOL011W_sp [cytoplasm]

7261. YOL011W_GPI_removes the acyl chain from the inositol_Bst1p
   YOL011W_GPI_G1 [endoplasmic reticulum] -> palmitate [endoplasmic reticulum membrane] + YOL011W_GPI_G2 [endoplasmic reticulum]

7262. YOL011W_GPI_G6_M9_Survaliancecplx formation of misfoled protein_Yos9p_Hrd1p_Hrd3p
   8 Ubiquitin_for_Transfer [cytoplasm] + YOL011W_GPI_G6_M9_misf_G5 [endoplasmic reticulum] -> 8 Ubiquitin [cytoplasm] + YOL011W_GPI_G6_M9_misf_G6 [cytoplasm]

7263. YOL011W GPI G6 M9 ERAD sec Dsk2p Rad23p Png1p Uba1p complex
   YOL011W_GPI_G6_M9_misf_G6 [cytoplasm] -> 28 N-acetyl-alpha-D-glucosamine 1-phosphate [cytoplasm] + 98 D-mannose [endoplasmic reticulum] + YOL011W_misfolding [cytoplasm]

7264. YOL011W_GPI_G6_M8_COPII_GPI_ERGLB_Sec13p_Sec31p_Sec16p_Sed4p_Sec5p_Sec17p COPII formation
   YOL011W_GPI_G6_M8_GPI_G1_COP [endoplasmic reticulum] -> YOL011W_GPI_G6_M8_GPI_G2_COP [cytoplasm]

7265. YOL011W_GPI_G6_M8_COPII_GPI_ERGLB_Ypt1p_Uso1p_bug1p_Bet3p_Bet5p_Trs20p_Trs23p_Trs31p_Trs33p COPII fusion
   H2O [cytoplasm] + GTP [cytoplasm] + YOL011W_GPI_G6_M8_GPI_G2_COP [cytoplasm] -> H+ [cytoplasm] + phosphate [cytoplasm] + GDP [cytoplasm] + YOL011W_GPI_G6_M8 [Golgi]

7266. YOL011W GPI G6 M8 GNG G4 mature LDSV Arf1p Sec3p Sec5p Sec6p Sec8p Sec10p Sec15p Exo70p Exo84p Sec4p Chc1p Clc1p
   H2O [cytoplasm] + GTP [cytoplasm] + YOL011W_GPI_G6_M8_GNG_G4_mature [Golgi] -> H+ [cytoplasm] + phosphate [cytoplasm] + GDP [cytoplasm] + YOL011W_folding [cell envelope]

7267. r_3058_2_complex_formation
   YOL011W_folding [cell envelope] -> r_3058_2_complex [cytoplasm]

7268. r_3059_2_complex_formation
   YOL011W_folding [cell envelope] -> r_3059_2_complex [cytoplasm]

7269. r_3060_2_complex_formation
   YOL011W_folding [cell envelope] -> r_3060_2_complex [cytoplasm]

7270. r_3061_2_complex_formation
   YOL011W_folding [cell envelope] -> r_3061_2_complex [cytoplasm]

7271. r_3062_2_complex_formation
   YOL011W_folding [cell envelope] -> r_3062_2_complex [cytoplasm]

7272. r_3063_2_complex_formation
   YOL011W_folding [cell envelope] -> r_3063_2_complex [cytoplasm]

7273. r_3064_2_complex_formation
   YOL011W_folding [cell envelope] -> r_3064_2_complex [cytoplasm]

7274. r_3065_2_complex_formation
   YOL011W_folding [cell envelope] -> r_3065_2_complex [cytoplasm]

7275. r_3066_2_complex_formation
   YOL011W_folding [cell envelope] -> r_3066_2_complex [cytoplasm]

7276. r_3067_2_complex_formation
   YOL011W_folding [cell envelope] -> r_3067_2_complex [cytoplasm]

7277. r_3068_2_complex_formation
   YOL011W_folding [cell envelope] -> r_3068_2_complex [cytoplasm]

7278. r_3069_2_complex_formation
   YOL011W_folding [cell envelope] -> r_3069_2_complex [cytoplasm]

7279. r_3070_complex_formation
   YOL011W_folding [cell envelope] -> r_3070_complex [cytoplasm]

7280. r_3071_complex_formation
   YOL011W_folding [cell envelope] -> r_3071_complex [cytoplasm]

7281. r_3072_complex_formation
   YOL011W_folding [cell envelope] -> r_3072_complex [cytoplasm]

7282. r_3073_complex_formation
   YOL011W_folding [cell envelope] -> r_3073_complex [cytoplasm]

7283. r_3074_complex_formation
   YOL011W_folding [cell envelope] -> r_3074_complex [cytoplasm]

7284. r_3075_complex_formation
   YOL011W_folding [cell envelope] -> r_3075_complex [cytoplasm]

7285. r_3076_complex_formation
   YOL011W_folding [cell envelope] -> r_3076_complex [cytoplasm]

7286. r_3077_complex_formation
   YOL011W_folding [cell envelope] -> r_3077_complex [cytoplasm]

7287. r_3078_complex_formation
   YOL011W_folding [cell envelope] -> r_3078_complex [cytoplasm]

7288. r_3079_complex_formation
   YOL011W_folding [cell envelope] -> r_3079_complex [cytoplasm]

7289. r_3080_complex_formation
   YOL011W_folding [cell envelope] -> r_3080_complex [cytoplasm]

7290. r_3081_complex_formation
   YOL011W_folding [cell envelope] -> r_3081_complex [cytoplasm]

7291. YOL020W_Post_translation_PSTA_sec_BIP_NEFS_complex
   15 H2O [cytoplasm] + 15 ATP [cytoplasm] + YOL020W_translocate_3 [cytoplasm] -> 15 H+ [cytoplasm] + 15 phosphate [cytoplasm] + 15 ADP [cytoplasm] + YOL020W [endoplasmic reticulum]

7292. YOL020W_Survaliancecplx formation of misfoled protein_Yos9p_Hrd1p_Hrd3p
   8 Ubiquitin_for_Transfer [cytoplasm] + YOL020W_misf_G5 [endoplasmic reticulum] -> 8 Ubiquitin [cytoplasm] + YOL020W_misf_G6 [cytoplasm]

7293. YOL020W_COPII_common_ERGLA_Sec12p_Sar1p_Sec23p_Sec24p_Erv29p COPII formation
   YOL020W_COP_coated [endoplasmic reticulum] -> YOL020W_COP_coated [cytoplasm]

7294. YOL020W_COPII_common_ERGLA_Ypt1p_Uso1p_bug1p_Bet3p_Bet5p_Trs20p_Trs23p_Trs31p_Trs33p COPII fusion
   H2O [cytoplasm] + GTP [cytoplasm] + YOL020W_COP_coated [cytoplasm] -> H+ [cytoplasm] + phosphate [cytoplasm] + GDP [cytoplasm] + YOL020W [Golgi]

7295. YOL020W mature LDSV Arf1p Sec3p Sec5p Sec6p Sec8p Sec10p Sec15p Exo70p Exo84p Sec4p Chc1p Clc1p
   H2O [cytoplasm] + GTP [cytoplasm] + YOL020W_mature [Golgi] -> H+ [cytoplasm] + phosphate [cytoplasm] + GDP [cytoplasm] + YOL020W_folding [cell envelope]

7296. r_1173_3_fwd_complex_formation
   YOL020W_folding [cell envelope] -> r_1173_3_fwd_complex [cytoplasm]

7297. r_1173_3_rvs_complex_formation
   YOL020W_folding [cell envelope] -> r_1173_3_rvs_complex [cytoplasm]

7298. r_1183_5_fwd_complex_formation
   YOL020W_folding [cell envelope] -> r_1183_5_fwd_complex [cytoplasm]

7299. r_1183_5_rvs_complex_formation
   YOL020W_folding [cell envelope] -> r_1183_5_rvs_complex [cytoplasm]

7300. r_1192_7_fwd_complex_formation
   YOL020W_folding [cell envelope] -> r_1192_7_fwd_complex [cytoplasm]

7301. r_1192_7_rvs_complex_formation
   YOL020W_folding [cell envelope] -> r_1192_7_rvs_complex [cytoplasm]

7302. r_1215_5_fwd_complex_formation
   YOL020W_folding [cell envelope] -> r_1215_5_fwd_complex [cytoplasm]

7303. r_1215_5_rvs_complex_formation
   YOL020W_folding [cell envelope] -> r_1215_5_rvs_complex [cytoplasm]

7304. r_1219_5_fwd_complex_formation
   YOL020W_folding [cell envelope] -> r_1219_5_fwd_complex [cytoplasm]

7305. r_1219_5_rvs_complex_formation
   YOL020W_folding [cell envelope] -> r_1219_5_rvs_complex [cytoplasm]

7306. r_1223_6_fwd_complex_formation
   YOL020W_folding [cell envelope] -> r_1223_6_fwd_complex [cytoplasm]

7307. r_1223_6_rvs_complex_formation
   YOL020W_folding [cell envelope] -> r_1223_6_rvs_complex [cytoplasm]

7308. Importing YOL033W into m
   YOL033W_peptide [cytoplasm] -> YOL033W_peptide [mitochondrion]

7309. export YOL033W subunit from m
   YOL033W_subunit [mitochondrion] -> YOL033W_subunit [cytoplasm]

7310. Importing YOL052C into n
   YOL052C_peptide [cytoplasm] -> YOL052C_peptide [nucleus]

7311. export YOL052C subunit from n
   YOL052C_subunit [nucleus] -> YOL052C_subunit [cytoplasm]

7312. YOL065C_Post_translation_PSTA_sec_BIP_NEFS_complex
   10 H2O [cytoplasm] + 10 ATP [cytoplasm] + YOL065C_translocate_3 [cytoplasm] -> 10 H+ [cytoplasm] + 10 phosphate [cytoplasm] + 10 ADP [cytoplasm] + YOL065C [endoplasmic reticulum]

7313. YOL065C_Survaliancecplx formation of misfoled protein_Yos9p_Hrd1p_Hrd3p
   8 Ubiquitin_for_Transfer [cytoplasm] + YOL065C_misf_G5 [endoplasmic reticulum] -> 8 Ubiquitin [cytoplasm] + YOL065C_misf_G6 [cytoplasm]

7314. YOL065C_COPII_common_ERGLA_Sec12p_Sar1p_Sec23p_Sec24p_Erv29p COPII formation
   YOL065C_COP_coated [endoplasmic reticulum] -> YOL065C_COP_coated [cytoplasm]

7315. YOL065C_COPII_common_ERGLA_Ypt1p_Uso1p_bug1p_Bet3p_Bet5p_Trs20p_Trs23p_Trs31p_Trs33p COPII fusion
   H2O [cytoplasm] + GTP [cytoplasm] + YOL065C_COP_coated [cytoplasm] -> H+ [cytoplasm] + phosphate [cytoplasm] + GDP [cytoplasm] + YOL065C [Golgi]

7316. YOL065C mature GLER COPI formation Arf1p Gea1p Gea2p Rer1p Erd2p Cop1p Sec26p Sec27p Sec21p Ret2p Sec28p Ret3p
   2 H2O [cytoplasm] + 2 GTP [cytoplasm] + YOL065C_mature [Golgi] -> 2 H+ [cytoplasm] + 2 phosphate [cytoplasm] + 2 GDP [cytoplasm] + YOL065C_mature_COPI_G1 [cytoplasm]

7317. YOL065C mature GLER COPI uncoating and fission Rer1p Ret2p Cop1p Sec27p Sec21p Bet1p
   YOL065C_mature_COPI_G1 [cytoplasm] -> YOL065C_mature [endoplasmic reticulum]

7318. YOL065C_mature_GLER3_final demand
   YOL065C_mature [endoplasmic reticulum] -> YOL065C_folding [endoplasmic reticulum membrane]

7319. r_3208_complex_formation
   YOL065C_folding [endoplasmic reticulum membrane] -> r_3208_complex [cytoplasm]

7320. r_3209_complex_formation
   YOL065C_folding [endoplasmic reticulum membrane] -> r_3209_complex [cytoplasm]

7321. r_3210_complex_formation
   YOL065C_folding [endoplasmic reticulum membrane] -> r_3210_complex [cytoplasm]

7322. r_3211_complex_formation
   YOL065C_folding [endoplasmic reticulum membrane] -> r_3211_complex [cytoplasm]

7323. r_3212_complex_formation
   YOL065C_folding [endoplasmic reticulum membrane] -> r_3212_complex [cytoplasm]

7324. r_3213_complex_formation
   YOL065C_folding [endoplasmic reticulum membrane] -> r_3213_complex [cytoplasm]

7325. r_3214_complex_formation
   YOL065C_folding [endoplasmic reticulum membrane] -> r_3214_complex [cytoplasm]

7326. r_3215_complex_formation
   YOL065C_folding [endoplasmic reticulum membrane] -> r_3215_complex [cytoplasm]

7327. Importing YOL068C into n
   YOL068C_peptide [cytoplasm] -> YOL068C_peptide [nucleus]

7328. export YOL068C subunit from n
   YOL068C_subunit [nucleus] -> YOL068C_subunit [cytoplasm]

7329. YOL075C_Post_translation_PSTA_sec_BIP_NEFS_complex
   32 H2O [cytoplasm] + 32 ATP [cytoplasm] + YOL075C_translocate_3 [cytoplasm] -> 32 H+ [cytoplasm] + 32 phosphate [cytoplasm] + 32 ADP [cytoplasm] + YOL075C [endoplasmic reticulum]

7330. YOL075C_M9_Survaliancecplx formation of misfoled protein_Yos9p_Hrd1p_Hrd3p
   8 Ubiquitin_for_Transfer [cytoplasm] + YOL075C_M9_misf_G5 [endoplasmic reticulum] -> 8 Ubiquitin [cytoplasm] + YOL075C_M9_misf_G6 [cytoplasm]

7331. YOL075C M9 ERAD sec Dsk2p Rad23p Png1p Uba1p complex
   YOL075C_M9_misf_G6 [cytoplasm] -> 18 N-acetyl-alpha-D-glucosamine 1-phosphate [cytoplasm] + 63 D-mannose [endoplasmic reticulum] + YOL075C_misfolding [cytoplasm]

7332. YOL075C_M8_COPII_common_ERGLA_Sec12p_Sar1p_Sec23p_Sec24p_Erv29p COPII formation
   YOL075C_M8_COP_coated [endoplasmic reticulum] -> YOL075C_M8_COP_coated [cytoplasm]

7333. YOL075C_M8_COPII_common_ERGLA_Ypt1p_Uso1p_bug1p_Bet3p_Bet5p_Trs20p_Trs23p_Trs31p_Trs33p COPII fusion
   H2O [cytoplasm] + GTP [cytoplasm] + YOL075C_M8_COP_coated [cytoplasm] -> H+ [cytoplasm] + phosphate [cytoplasm] + GDP [cytoplasm] + YOL075C_M8 [Golgi]

7334. YOL075C M8 GNG G4 mature LDSV Arf1p Sec3p Sec5p Sec6p Sec8p Sec10p Sec15p Exo70p Exo84p Sec4p Chc1p Clc1p
   H2O [cytoplasm] + GTP [cytoplasm] + YOL075C_M8_GNG_G4_mature [Golgi] -> H+ [cytoplasm] + phosphate [cytoplasm] + GDP [cytoplasm] + YOL075C_folding [cell envelope]

7335. r_4225_2_fwd_complex_formation
   YOL075C_folding [cell envelope] -> r_4225_2_fwd_complex [cytoplasm]

7336. r_4225_2_rvs_complex_formation
   YOL075C_folding [cell envelope] -> r_4225_2_rvs_complex [cytoplasm]

7337. Importing YOL077W_A into m
   YOL077W_A_peptide [cytoplasm] -> YOL077W_A_peptide [mitochondrion]

7338. export YOL077W_A subunit from m
   YOL077W_A_subunit [mitochondrion] -> YOL077W_A_subunit [cytoplasm]

7339. YOL092W_Post_translation_PSTA_sec_BIP_NEFS_complex
   8 H2O [cytoplasm] + 8 ATP [cytoplasm] + YOL092W_translocate_3 [cytoplasm] -> 8 H+ [cytoplasm] + 8 phosphate [cytoplasm] + 8 ADP [cytoplasm] + YOL092W [endoplasmic reticulum]

7340. YOL092W_M9_Survaliancecplx formation of misfoled protein_Yos9p_Hrd1p_Hrd3p
   8 Ubiquitin_for_Transfer [cytoplasm] + YOL092W_M9_misf_G5 [endoplasmic reticulum] -> 8 Ubiquitin [cytoplasm] + YOL092W_M9_misf_G6 [cytoplasm]

7341. YOL092W M9 ERAD sec Dsk2p Rad23p Png1p Uba1p complex
   YOL092W_M9_misf_G6 [cytoplasm] -> 6 N-acetyl-alpha-D-glucosamine 1-phosphate [cytoplasm] + 21 D-mannose [endoplasmic reticulum] + YOL092W_misfolding [cytoplasm]

7342. YOL092W_M8_COPII_common_ERGLA_Sec12p_Sar1p_Sec23p_Sec24p_Erv29p COPII formation
   YOL092W_M8_COP_coated [endoplasmic reticulum] -> YOL092W_M8_COP_coated [cytoplasm]

7343. YOL092W_M8_COPII_common_ERGLA_Ypt1p_Uso1p_bug1p_Bet3p_Bet5p_Trs20p_Trs23p_Trs31p_Trs33p COPII fusion
   H2O [cytoplasm] + GTP [cytoplasm] + YOL092W_M8_COP_coated [cytoplasm] -> H+ [cytoplasm] + phosphate [cytoplasm] + GDP [cytoplasm] + YOL092W_M8 [Golgi]

7344. YOL092W_M8_GNG_G4_mature_Direct vacuol transit pathway_Apl6p_Aps3p_Apm3p_Apl5p_Vam3p_Clc1p_Chc1p_Arf1p_Swa2p_Vps1p
   4 H2O [cytoplasm] + 4 GTP [cytoplasm] + YOL092W_M8_GNG_G4_mature [Golgi] -> 4 H+ [cytoplasm] + 4 phosphate [cytoplasm] + 4 GDP [cytoplasm] + YOL092W_folding [vacuolar membrane]

7345. r_1185_1_complex_formation
   YOL092W_folding [vacuolar membrane] -> r_1185_1_complex [cytoplasm]

7346. r_1200_1_complex_formation
   YOL092W_folding [vacuolar membrane] -> r_1200_1_complex [cytoplasm]

7347. r_1212_1_complex_formation
   YOL092W_folding [vacuolar membrane] -> r_1212_1_complex [cytoplasm]

7348. Importing YOL096C into m
   YOL096C_peptide [cytoplasm] -> YOL096C_peptide [mitochondrion]

7349. export YOL096C subunit from m
   YOL096C_subunit [mitochondrion] -> YOL096C_subunit [cytoplasm]

7350. YOL103W_Post_translation_PSTA_sec_BIP_NEFS_complex
   15 H2O [cytoplasm] + 15 ATP [cytoplasm] + YOL103W_translocate_3 [cytoplasm] -> 15 H+ [cytoplasm] + 15 phosphate [cytoplasm] + 15 ADP [cytoplasm] + YOL103W [endoplasmic reticulum]

7351. YOL103W_M9_Survaliancecplx formation of misfoled protein_Yos9p_Hrd1p_Hrd3p
   8 Ubiquitin_for_Transfer [cytoplasm] + YOL103W_M9_misf_G5 [endoplasmic reticulum] -> 8 Ubiquitin [cytoplasm] + YOL103W_M9_misf_G6 [cytoplasm]

7352. YOL103W M9 ERAD sec Dsk2p Rad23p Png1p Uba1p complex
   YOL103W_M9_misf_G6 [cytoplasm] -> 2 N-acetyl-alpha-D-glucosamine 1-phosphate [cytoplasm] + 7 D-mannose [endoplasmic reticulum] + YOL103W_misfolding [cytoplasm]

7353. YOL103W_M8_COPII_common_ERGLA_Sec12p_Sar1p_Sec23p_Sec24p_Erv29p COPII formation
   YOL103W_M8_COP_coated [endoplasmic reticulum] -> YOL103W_M8_COP_coated [cytoplasm]

7354. YOL103W_M8_COPII_common_ERGLA_Ypt1p_Uso1p_bug1p_Bet3p_Bet5p_Trs20p_Trs23p_Trs31p_Trs33p COPII fusion
   H2O [cytoplasm] + GTP [cytoplasm] + YOL103W_M8_COP_coated [cytoplasm] -> H+ [cytoplasm] + phosphate [cytoplasm] + GDP [cytoplasm] + YOL103W_M8 [Golgi]

7355. YOL103W M8 GNG G4 mature LDSV Arf1p Sec3p Sec5p Sec6p Sec8p Sec10p Sec15p Exo70p Exo84p Sec4p Chc1p Clc1p
   H2O [cytoplasm] + GTP [cytoplasm] + YOL103W_M8_GNG_G4_mature [Golgi] -> H+ [cytoplasm] + phosphate [cytoplasm] + GDP [cytoplasm] + YOL103W_folding [cell envelope]

7356. r_1177_2_complex_formation
   YOL103W_folding [cell envelope] -> r_1177_2_complex [cytoplasm]

7357. YOL122C_Post_translation_PSTA_sec_BIP_NEFS_complex
   14 H2O [cytoplasm] + 14 ATP [cytoplasm] + YOL122C_translocate_3 [cytoplasm] -> 14 H+ [cytoplasm] + 14 phosphate [cytoplasm] + 14 ADP [cytoplasm] + YOL122C [endoplasmic reticulum]

7358. YOL122C_Survaliancecplx formation of misfoled protein_Yos9p_Hrd1p_Hrd3p
   8 Ubiquitin_for_Transfer [cytoplasm] + YOL122C_misf_G5 [endoplasmic reticulum] -> 8 Ubiquitin [cytoplasm] + YOL122C_misf_G6 [cytoplasm]

7359. YOL122C_COPII_common_ERGLA_Sec12p_Sar1p_Sec23p_Sec24p_Erv29p COPII formation
   YOL122C_COP_coated [endoplasmic reticulum] -> YOL122C_COP_coated [cytoplasm]

7360. YOL122C_COPII_common_ERGLA_Ypt1p_Uso1p_bug1p_Bet3p_Bet5p_Trs20p_Trs23p_Trs31p_Trs33p COPII fusion
   H2O [cytoplasm] + GTP [cytoplasm] + YOL122C_COP_coated [cytoplasm] -> H+ [cytoplasm] + phosphate [cytoplasm] + GDP [cytoplasm] + YOL122C [Golgi]

7361. YOL122C mature LDSV Arf1p Sec3p Sec5p Sec6p Sec8p Sec10p Sec15p Exo70p Exo84p Sec4p Chc1p Clc1p
   H2O [cytoplasm] + GTP [cytoplasm] + YOL122C_mature [Golgi] -> H+ [cytoplasm] + phosphate [cytoplasm] + GDP [cytoplasm] + YOL122C_folding [cell envelope]

7362. r_4587_fwd_complex_formation
   YOL122C_folding [cell envelope] -> r_4587_fwd_complex [cytoplasm]

7363. r_4587_rvs_complex_formation
   YOL122C_folding [cell envelope] -> r_4587_rvs_complex [cytoplasm]

7364. r_4589_fwd_complex_formation
   YOL122C_folding [cell envelope] -> r_4589_fwd_complex [cytoplasm]

7365. r_4589_rvs_complex_formation
   YOL122C_folding [cell envelope] -> r_4589_rvs_complex [cytoplasm]

7366. YOL130W_Post_translation_PSTA_sec_BIP_NEFS_complex
   22 H2O [cytoplasm] + 22 ATP [cytoplasm] + YOL130W_translocate_3 [cytoplasm] -> 22 H+ [cytoplasm] + 22 phosphate [cytoplasm] + 22 ADP [cytoplasm] + YOL130W [endoplasmic reticulum]

7367. YOL130W_Survaliancecplx formation of misfoled protein_Yos9p_Hrd1p_Hrd3p
   8 Ubiquitin_for_Transfer [cytoplasm] + YOL130W_misf_G5 [endoplasmic reticulum] -> 8 Ubiquitin [cytoplasm] + YOL130W_misf_G6 [cytoplasm]

7368. YOL130W_COPII_common_ERGLA_Sec12p_Sar1p_Sec23p_Sec24p_Erv29p COPII formation
   YOL130W_COP_coated [endoplasmic reticulum] -> YOL130W_COP_coated [cytoplasm]

7369. YOL130W_COPII_common_ERGLA_Ypt1p_Uso1p_bug1p_Bet3p_Bet5p_Trs20p_Trs23p_Trs31p_Trs33p COPII fusion
   H2O [cytoplasm] + GTP [cytoplasm] + YOL130W_COP_coated [cytoplasm] -> H+ [cytoplasm] + phosphate [cytoplasm] + GDP [cytoplasm] + YOL130W [Golgi]

7370. YOL130W mature LDSV Arf1p Sec3p Sec5p Sec6p Sec8p Sec10p Sec15p Exo70p Exo84p Sec4p Chc1p Clc1p
   H2O [cytoplasm] + GTP [cytoplasm] + YOL130W_mature [Golgi] -> H+ [cytoplasm] + phosphate [cytoplasm] + GDP [cytoplasm] + YOL130W_folding [cell envelope]

7371. r_4592_2_fwd_complex_formation
   YOL130W_folding [cell envelope] -> r_4592_2_fwd_complex [cytoplasm]

7372. r_4592_2_rvs_complex_formation
   YOL130W_folding [cell envelope] -> r_4592_2_rvs_complex [cytoplasm]

7373. Importing YOL140W into m
   YOL140W_peptide [cytoplasm] -> YOL140W_peptide [mitochondrion]

7374. export YOL140W subunit from m
   YOL140W_subunit [mitochondrion] -> YOL140W_subunit [cytoplasm]

7375. Importing YOL143C into n
   YOL143C_peptide [cytoplasm] -> YOL143C_peptide [nucleus]

7376. export YOL143C subunit from n
   YOL143C_subunit [nucleus] -> YOL143C_subunit [cytoplasm]

7377. YOL152W_Post_translation_PSTA_sec_BIP_NEFS_complex
   16 H2O [cytoplasm] + 16 ATP [cytoplasm] + YOL152W_translocate_3 [cytoplasm] -> 16 H+ [cytoplasm] + 16 phosphate [cytoplasm] + 16 ADP [cytoplasm] + YOL152W [endoplasmic reticulum]

7378. YOL152W_Survaliancecplx formation of misfoled protein_Yos9p_Hrd1p_Hrd3p
   8 Ubiquitin_for_Transfer [cytoplasm] + YOL152W_misf_G5 [endoplasmic reticulum] -> 8 Ubiquitin [cytoplasm] + YOL152W_misf_G6 [cytoplasm]

7379. YOL152W_COPII_common_ERGLA_Sec12p_Sar1p_Sec23p_Sec24p_Erv29p COPII formation
   YOL152W_COP_coated [endoplasmic reticulum] -> YOL152W_COP_coated [cytoplasm]

7380. YOL152W_COPII_common_ERGLA_Ypt1p_Uso1p_bug1p_Bet3p_Bet5p_Trs20p_Trs23p_Trs31p_Trs33p COPII fusion
   H2O [cytoplasm] + GTP [cytoplasm] + YOL152W_COP_coated [cytoplasm] -> H+ [cytoplasm] + phosphate [cytoplasm] + GDP [cytoplasm] + YOL152W [Golgi]

7381. YOL152W mature LDSV Arf1p Sec3p Sec5p Sec6p Sec8p Sec10p Sec15p Exo70p Exo84p Sec4p Chc1p Clc1p
   H2O [cytoplasm] + GTP [cytoplasm] + YOL152W_mature [Golgi] -> H+ [cytoplasm] + phosphate [cytoplasm] + GDP [cytoplasm] + YOL152W_folding [cell envelope]

7382. r_4275_5_fwd_complex_formation
   YOL152W_folding [cell envelope] -> r_4275_5_fwd_complex [cytoplasm]

7383. r_4275_5_rvs_complex_formation
   YOL152W_folding [cell envelope] -> r_4275_5_rvs_complex [cytoplasm]

7384. YOL156W_Post_translation_PSTA_sec_BIP_NEFS_complex
   14 H2O [cytoplasm] + 14 ATP [cytoplasm] + YOL156W_translocate_3 [cytoplasm] -> 14 H+ [cytoplasm] + 14 phosphate [cytoplasm] + 14 ADP [cytoplasm] + YOL156W [endoplasmic reticulum]

7385. YOL156W_M9_Survaliancecplx formation of misfoled protein_Yos9p_Hrd1p_Hrd3p
   8 Ubiquitin_for_Transfer [cytoplasm] + YOL156W_M9_misf_G5 [endoplasmic reticulum] -> 8 Ubiquitin [cytoplasm] + YOL156W_M9_misf_G6 [cytoplasm]

7386. YOL156W M9 ERAD sec Dsk2p Rad23p Png1p Uba1p complex
   YOL156W_M9_misf_G6 [cytoplasm] -> 4 N-acetyl-alpha-D-glucosamine 1-phosphate [cytoplasm] + 14 D-mannose [endoplasmic reticulum] + YOL156W_misfolding [cytoplasm]

7387. YOL156W_M8_COPII_common_ERGLA_Sec12p_Sar1p_Sec23p_Sec24p_Erv29p COPII formation
   YOL156W_M8_COP_coated [endoplasmic reticulum] -> YOL156W_M8_COP_coated [cytoplasm]

7388. YOL156W_M8_COPII_common_ERGLA_Ypt1p_Uso1p_bug1p_Bet3p_Bet5p_Trs20p_Trs23p_Trs31p_Trs33p COPII fusion
   H2O [cytoplasm] + GTP [cytoplasm] + YOL156W_M8_COP_coated [cytoplasm] -> H+ [cytoplasm] + phosphate [cytoplasm] + GDP [cytoplasm] + YOL156W_M8 [Golgi]

7389. YOL156W M8 GNG G4 mature LDSV Arf1p Sec3p Sec5p Sec6p Sec8p Sec10p Sec15p Exo70p Exo84p Sec4p Chc1p Clc1p
   H2O [cytoplasm] + GTP [cytoplasm] + YOL156W_M8_GNG_G4_mature [Golgi] -> H+ [cytoplasm] + phosphate [cytoplasm] + GDP [cytoplasm] + YOL156W_folding [cell envelope]

7390. r_1134_15_complex_formation
   YOL156W_folding [cell envelope] -> r_1134_15_complex [cytoplasm]

7391. r_1135_6_complex_formation
   YOL156W_folding [cell envelope] -> r_1135_6_complex [cytoplasm]

7392. r_1139_15_complex_formation
   YOL156W_folding [cell envelope] -> r_1139_15_complex [cytoplasm]

7393. r_1166_19_complex_formation
   YOL156W_folding [cell envelope] -> r_1166_19_complex [cytoplasm]

7394. r_1910_15_fwd_complex_formation
   YOL156W_folding [cell envelope] -> r_1910_15_fwd_complex [cytoplasm]

7395. r_1910_15_rvs_complex_formation
   YOL156W_folding [cell envelope] -> r_1910_15_rvs_complex [cytoplasm]

7396. r_4395_15_fwd_complex_formation
   YOL156W_folding [cell envelope] -> r_4395_15_fwd_complex [cytoplasm]

7397. r_4395_15_rvs_complex_formation
   YOL156W_folding [cell envelope] -> r_4395_15_rvs_complex [cytoplasm]

7398. YOR002W_Post_translation_PSTA_sec_BIP_NEFS_complex
   14 H2O [cytoplasm] + 14 ATP [cytoplasm] + YOR002W_translocate_3 [cytoplasm] -> 14 H+ [cytoplasm] + 14 phosphate [cytoplasm] + 14 ADP [cytoplasm] + YOR002W [endoplasmic reticulum]

7399. YOR002W_ERADM_sec_Sbh1p_Sss1p_Ssh1p_Cdc48p_Ubx2p_Ufd1p_Npl4p_complex
   8 Ubiquitin_for_Transfer [cytoplasm] + YOR002W_misf_G5 [endoplasmic reticulum] -> 8 Ubiquitin [cytoplasm] + YOR002W_misf_G6 [cytoplasm]

7400. YOR002W_COPII_common_ERGLA_Sec12p_Sar1p_Sec23p_Sec24p_Erv29p COPII formation
   YOR002W_COP_coated [endoplasmic reticulum] -> YOR002W_COP_coated [cytoplasm]

7401. YOR002W_COPII_common_ERGLA_Ypt1p_Uso1p_bug1p_Bet3p_Bet5p_Trs20p_Trs23p_Trs31p_Trs33p COPII fusion
   H2O [cytoplasm] + GTP [cytoplasm] + YOR002W_COP_coated [cytoplasm] -> H+ [cytoplasm] + phosphate [cytoplasm] + GDP [cytoplasm] + YOR002W [Golgi]

7402. YOR002W mature GLER COPI formation Arf1p Gea1p Gea2p Rer1p Erd2p Cop1p Sec26p Sec27p Sec21p Ret2p Sec28p Ret3p
   2 H2O [cytoplasm] + 2 GTP [cytoplasm] + YOR002W_mature [Golgi] -> 2 H+ [cytoplasm] + 2 phosphate [cytoplasm] + 2 GDP [cytoplasm] + YOR002W_mature_COPI_G1 [cytoplasm]

7403. YOR002W mature GLER COPI uncoating and fission Rer1p Ret2p Cop1p Sec27p Sec21p Bet1p
   YOR002W_mature_COPI_G1 [cytoplasm] -> YOR002W_mature [endoplasmic reticulum]

7404. YOR002W_mature_GLER3_final demand
   YOR002W_mature [endoplasmic reticulum] -> YOR002W_folding [endoplasmic reticulum membrane]

7405. r_4320_fwd_complex_formation
   YOR002W_folding [endoplasmic reticulum membrane] -> r_4320_fwd_complex [cytoplasm]

7406. r_4320_rvs_complex_formation
   YOR002W_folding [endoplasmic reticulum membrane] -> r_4320_rvs_complex [cytoplasm]

7407. r_4688_complex_formation
   YOR002W_folding [endoplasmic reticulum membrane] -> r_4688_complex [cytoplasm]

7408. YOR011W_Post_translation_PSTA_sec_BIP_NEFS_complex
   35 H2O [cytoplasm] + 35 ATP [cytoplasm] + YOR011W_translocate_3 [cytoplasm] -> 35 H+ [cytoplasm] + 35 phosphate [cytoplasm] + 35 ADP [cytoplasm] + YOR011W [endoplasmic reticulum]

7409. YOR011W_Survaliancecplx formation of misfoled protein_Yos9p_Hrd1p_Hrd3p
   8 Ubiquitin_for_Transfer [cytoplasm] + YOR011W_misf_G5 [endoplasmic reticulum] -> 8 Ubiquitin [cytoplasm] + YOR011W_misf_G6 [cytoplasm]

7410. YOR011W_COPII_common_ERGLA_Sec12p_Sar1p_Sec23p_Sec24p_Erv29p COPII formation
   YOR011W_COP_coated [endoplasmic reticulum] -> YOR011W_COP_coated [cytoplasm]

7411. YOR011W_COPII_common_ERGLA_Ypt1p_Uso1p_bug1p_Bet3p_Bet5p_Trs20p_Trs23p_Trs31p_Trs33p COPII fusion
   H2O [cytoplasm] + GTP [cytoplasm] + YOR011W_COP_coated [cytoplasm] -> H+ [cytoplasm] + phosphate [cytoplasm] + GDP [cytoplasm] + YOR011W [Golgi]

7412. YOR011W mature LDSV Arf1p Sec3p Sec5p Sec6p Sec8p Sec10p Sec15p Exo70p Exo84p Sec4p Chc1p Clc1p
   H2O [cytoplasm] + GTP [cytoplasm] + YOR011W_mature [Golgi] -> H+ [cytoplasm] + phosphate [cytoplasm] + GDP [cytoplasm] + YOR011W_folding [cell envelope]

7413. r_1146_2_fwd_complex_formation
   YOR011W_folding [cell envelope] -> r_1146_2_fwd_complex [cytoplasm]

7414. r_1146_2_rvs_complex_formation
   YOR011W_folding [cell envelope] -> r_1146_2_rvs_complex [cytoplasm]

7415. r_1147_2_fwd_complex_formation
   YOR011W_folding [cell envelope] -> r_1147_2_fwd_complex [cytoplasm]

7416. r_1147_2_rvs_complex_formation
   YOR011W_folding [cell envelope] -> r_1147_2_rvs_complex [cytoplasm]

7417. r_1148_2_fwd_complex_formation
   YOR011W_folding [cell envelope] -> r_1148_2_fwd_complex [cytoplasm]

7418. r_1148_2_rvs_complex_formation
   YOR011W_folding [cell envelope] -> r_1148_2_rvs_complex [cytoplasm]

7419. r_1161_2_fwd_complex_formation
   YOR011W_folding [cell envelope] -> r_1161_2_fwd_complex [cytoplasm]

7420. r_1161_2_rvs_complex_formation
   YOR011W_folding [cell envelope] -> r_1161_2_rvs_complex [cytoplasm]

7421. r_1162_2_fwd_complex_formation
   YOR011W_folding [cell envelope] -> r_1162_2_fwd_complex [cytoplasm]

7422. r_1162_2_rvs_complex_formation
   YOR011W_folding [cell envelope] -> r_1162_2_rvs_complex [cytoplasm]

7423. r_1225_2_fwd_complex_formation
   YOR011W_folding [cell envelope] -> r_1225_2_fwd_complex [cytoplasm]

7424. r_1225_2_rvs_complex_formation
   YOR011W_folding [cell envelope] -> r_1225_2_rvs_complex [cytoplasm]

7425. r_1278_2_fwd_complex_formation
   YOR011W_folding [cell envelope] -> r_1278_2_fwd_complex [cytoplasm]

7426. r_1278_2_rvs_complex_formation
   YOR011W_folding [cell envelope] -> r_1278_2_rvs_complex [cytoplasm]

7427. r_1760_2_fwd_complex_formation
   YOR011W_folding [cell envelope] -> r_1760_2_fwd_complex [cytoplasm]

7428. r_1760_2_rvs_complex_formation
   YOR011W_folding [cell envelope] -> r_1760_2_rvs_complex [cytoplasm]

7429. r_2107_2_fwd_complex_formation
   YOR011W_folding [cell envelope] -> r_2107_2_fwd_complex [cytoplasm]

7430. r_2107_2_rvs_complex_formation
   YOR011W_folding [cell envelope] -> r_2107_2_rvs_complex [cytoplasm]

7431. Importing YOR040W into m
   YOR040W_peptide [cytoplasm] -> YOR040W_peptide [mitochondrion]

7432. export YOR040W subunit from m
   YOR040W_subunit [mitochondrion] -> YOR040W_subunit [cytoplasm]

7433. Importing YOR065W into m
   YOR065W_peptide [cytoplasm] -> YOR065W_peptide [mitochondrion]

7434. export YOR065W subunit from m
   YOR065W_subunit [mitochondrion] -> YOR065W_subunit [cytoplasm]

7435. YOR067C_Post_translation_PSTA_sec_BIP_NEFS_complex
   14 H2O [cytoplasm] + 14 ATP [cytoplasm] + YOR067C_translocate_3 [cytoplasm] -> 14 H+ [cytoplasm] + 14 phosphate [cytoplasm] + 14 ADP [cytoplasm] + YOR067C [endoplasmic reticulum]